One subsystem of meoh_v2_KBase_model (marichards/methanococcus), a genome-scale metabolic model of an organism or community that the file does not name: 3 reactions and 3 genes.
The model file names no subsystems; reactions are grouped by the subsystem or pathway that their identifiers have in BiGG, VMH, KEGG or MetaCyc, so a group may be only a fragment of its pathway.

1. Undecaprenyl-diphospho-N-acetylmuramoyl-(N-acetylglucosamine)-, EC 6.3.5.-
   NH3 + ATP + Undecaprenyl-diphospho-N-acetylmuramoyl-(N-acetylglucosamine)-L-alanyl-gamma-D-glutamyl-L-lysyl-D-alanyl-D-alanine -> ADP + H+ + Undecaprenyl-diphospho-N-acetylmuramoyl-(N-acetylglucosamine)-L-alanyl-D-isoglutaminyl-L-lysyl-D-alanyl-D-alanine + Phosphate  (cytosol_0)
   Genes: kb|g.575.peg.1206

2. UDPMurAc(oyl-L-Ala-D-gamma-Glu-L-Lys-D-Ala-D-Ala):undecaprenyl-, EC 2.7.8.13
   UDP-N-acetylmuramoyl-L-alanyl-D-glutamyl-6-carboxy-L-lysyl-D-alanyl- D-alanine + Undecaprenylphosphate -> UMP + Undecaprenyl-diphospho-N-acetylmuramoyl-L-alanyl-D-glutamyl-meso-2-6-diaminopimeloyl-D-alanyl-D-alanine  (cytosol_0)
   Genes: kb|g.575.peg.1423

3. UDP-N-acetylglucosamine-N-acetylmuramyl-(pentapeptide)pyrophosphoryl-undecaprenol N-acetylglucosamine transferase, EC 2.4.1.227
   UDP-N-acetylglucosamine + Undecaprenyl-diphospho-N-acetylmuramoyl-L-alanyl-D-glutamyl-meso-2-6-diaminopimeloyl-D-alanyl-D-alanine -> Undecaprenyl-diphospho-N-acetylmuramoyl--N-acetylglucosamine-L-ala-D-glu-meso-2-6-diaminopimeloyl-D-ala-D-ala + UDP  (cytosol_0)
   Genes: kb|g.575.peg.403

Genes: kb|g.575.peg.1206, kb|g.575.peg.403, kb|g.575.peg.1423

Subsystem: Peptidoglycan biosynthesis